MetaCyc:L-arginine degradation VI (arginase 2 pathway) in Arabidopsis thaliana
Subsystem of Model Exported from COBRA Toolbox (emilpaulitz/PCM), a genome-scale metabolic model of Arabidopsis thaliana. It holds 3 reactions and 4 genes.

1. (spontaneous)
   L-glutamic <=> H2O, water + H+, proton + (S)-1-pyrroline-5-carboxylate  (chloroplast)

2. L-arginine amidinohydrolase, EC 3.5.3.1
   H2O, water + L-Arginine <=> L-Ornithine + Urea  (chloroplast)
   Genes: ARGAH2 [At4g08870]
   Note: Imported from aragem model, gpr from Uniprot

3. L-ornithine:2-oxo-acid aminotransferase, EC 2.6.1.13
   alpha-Ketoglutarate, 2-Oxoglutarate + L-Ornithine + H+, proton <=> Glutamate + L-glutamic  (chloroplast)
   Genes: GRMZM2G119583_T02.CDS or GRMZM2G119583_T01.CDS or GRMZM2G005973_T01.CDS
   Note: Evidence and GPR from Uniprot or BRENDA